Central Metabolism in an organism or community that the file does not name
Subsystem of CL_bin_11_pep (JianfengLiu1/Biohydrogen_GEMs_iMeta), a genome-scale metabolic model of an organism or community that the file does not name. It holds 6 reactions and 4 genes.
The model file names no subsystems; reactions are grouped by the subsystem or pathway that their identifiers have in BiGG, VMH, KEGG or MetaCyc, so a group may be only a fragment of its pathway.

- 3-Hydroxypropanal + H+ + NADH <=> 1,3-Propanediol + NAD+ in the cytosol. 1,3-propanediol dehydrogenase (EC 1.1.1.202), encoded by CL_bin_11_GM000893.
- (S)-2-Acetolactate + H+ + 0.5 O2 => CO2 + Diacetyl + H2O in the cytosol. Oxidative decarboxylation of acetolacate chemical, no gene assigned.
- 2 H+ [periplasm] + Menaquinone 8 [cytosol] + Succinate [cytosol] => Fumarate [cytosol] + 2 H+ [cytosol] + Menaquinol 8 [cytosol]. Fumarate reductase / succinate dehydrogenase (irreversible) (periplasmic, membrane potential dissipating), encoded by CL_bin_11_GM002040.
- Butanoyl-CoA <=> Isobutyryl-CoA in the cytosol. Isobutyryl-CoA mutase (EC 5.4.99.13), no gene assigned.
- Myo-Inositol + NAD+ => 2-Inosose + H+ + NADH in the cytosol. Inositol 2-dehydrogenase (EC 1.1.1.18), encoded by CL_bin_11_GM000143.
- ATP + Phosphate + Pyruvate => AMP + H+ + Phosphoenolpyruvate + Diphosphate in the cytosol. Pyruvate,phosphate dikinase. (EC 2.7.9.1), encoded by CL_bin_11_GM000547.

Genes: CL_bin_11_GM000893, CL_bin_11_GM002040, CL_bin_11_GM000143, CL_bin_11_GM000547